One subsystem of 483.11 (emmamglass/ProbioticsAndWomensHealth), a genome-scale metabolic model of Neisseria cinerea: 18 reactions and 18 genes.
The model file names no subsystems; reactions are grouped by the subsystem or pathway that their identifiers have in BiGG, VMH, KEGG or MetaCyc, so a group may be only a fragment of its pathway.
Gene identifiers with a prefix, such as wcb:AO080_02725, appear to be sequence matches in KEGG and can belong to other species.

1. R08774, EC 2.1.1.201
   2-Polyprenyl-6-methoxy-1,4-benzoquinone + S-Adenosyl-L-methionine <=> 2-Polyprenyl-3-methyl-6-methoxy-1,4-benzoquinone + S-Adenosyl-homocysteine + H+  (cytosol)
   Genes: wcb:AO080_02725 or amt:Amet_1440 or ncz:NCTC10294_00385

2. S-Adenosyl-L-Methione:Demethylmenaquinone Methyltransferase, EC 2.1.1.163
   2dmmq7 + S-Adenosyl-L-methionine <=> S-Adenosyl-homocysteine + H+ + mql7  (cytosol)
   Genes: wcb:AO080_02725 or amt:Amet_1440 or ncz:NCTC10294_00385

3. S-adenosyl-L-methione:demethylmenaquinol methyltransferase, EC 2.1.1.163
   Demethylmenaquinol + S-Adenosyl-L-methionine <=> S-Adenosyl-homocysteine + H+ + Menaquinol  (cytosol)
   Genes: wcb:AO080_02725 or amt:Amet_1440 or ncz:NCTC10294_00385

4. R05614, EC 2.1.1.64
   2-Octaprenyl-3-methyl-5-hydroxy-6-methoxy-1,4-benzoquinone + S-Adenosyl-L-methionine <=> Ubiquinone-8 + S-Adenosyl-homocysteine + 3 H+  (cytosol)
   Genes: ccn:H924_05950 or ncz:NCTC10294_01351

5. S-Adenosyl-L-Methionine:3-(All-Trans-Octaprenyl)Benzene-1,2-Diol 2-O-Methyltransferase, EC 2.1.1.222
   2-Octaprenyl-6-hydroxyphenol + S-Adenosyl-L-methionine <=> 2-Octaprenyl-6-methoxyphenol + S-Adenosyl-homocysteine + H+  (cytosol)
   Genes: ccn:H924_05950 or ncz:NCTC10294_01351

6. S-Adenosyl-L-Methionine:3-Polyprenylcatechol 1-O-Methyltransferase;, EC 2.1.1.-, 2.1.1.222
   3-Polyprenylcatechol + S-Adenosyl-L-methionine <=> 2-Polyprenyl-6-methoxyphenol + S-Adenosyl-homocysteine + H+  (cytosol)
   Genes: ccn:H924_05950 or ncz:NCTC10294_01351

7. R08781, EC 2.1.1.114, 2.1.1.64
   2-Polyprenyl-3-methyl-5-hydroxy-6-methoxy-1,4-benzoquinone + S-Adenosyl-L-methionine <=> S-Adenosyl-homocysteine + Q  (cytosol)
   Genes: ccn:H924_05950 or ncz:NCTC10294_01351

8. Nadh:Menaquinone Oxidoreductase, EC 1.6.5.2
   mql7 + NADH + H+ <=> Menaquinol + NAD  (cytosol)
   Genes: ncz:NCTC10294_00173 or mfc:BRM9_0336 or esj:SJ05684_b55300 or dat:HRM2_16600

9. rxn03397_c, EC 2.1.1.201
   2-Octaprenyl-6-methoxy-1,4-benzoquinone + S-Adenosyl-L-methionine => 2-Octaprenyl-3-methyl-6-methoxy-1,4-benzoquinone + S-Adenosyl-homocysteine + H+  (cytosol)
   Genes: wcb:AO080_02725 or amt:Amet_1440 or ncz:NCTC10294_00385

10. rxn04674, EC 2.1.1.163
   Demethylphylloquinone + S-Adenosyl-L-methionine => Vitamin K1 + S-Adenosyl-homocysteine + H+  (cytosol)
   Genes: wcb:AO080_02725 or amt:Amet_1440 or ncz:NCTC10294_00385

11. 4-Hydroxybenzoyl-CoA hydrolase, EC 3.1.2.23
   4-Hydroxybenzoyl-CoA + H2O => CoA + H+ + 4-Hydroxybenzoate  (cytosol)
   Genes: halo:BWR19_09250 or emo:DM558_14475

12. All-Trans-Octaprenyl-Diphosphate:4-Hydroxybenzoate 3-Octaprenyltransferase, EC 2.5.1.-, 2.5.1.39
   4-Hydroxybenzoate + Farnesylfarnesylgeraniol => PPi + 3-Octaprenyl-4-hydroxybenzoate + H+  (cytosol)
   Genes: ncz:NCTC10294_00374

13. Polyisopentenylpyrolinate:4-hydroxybenzoate nonaprenyltransferase, EC 2.5.1.-, 2.5.1.39
   Polyprenyl diphosphate + 4-Hydroxybenzoate <=> 4-Hydroxy-3-polyprenylbenzoate + PPi + H+  (cytosol)
   Genes: ncz:NCTC10294_00374

14. 4-hydroxy-3-polyprenylbenzoate carboxy-lyase, EC 4.1.1.-
   2-Polyprenylphenol + CO2 <=> H+ + 4-Hydroxy-3-polyprenylbenzoate  (cytosol)
   Genes: nla:NLA_18870 or ncz:NCTC10294_01156

15. Tyrosine Transaminase, EC 2.6.1.1, 2.6.1.5, 2.6.1.57
   L-Tyrosine + 2-Oxoglutarate <=> L-Glutamate + p-hydroxyphenylpyruvate  (cytosol)
   Genes: ncz:NCTC10294_01142 or ncz:NCTC10294_00190

16. rxn03394, EC 1.14.13.-
   2-Octaprenylphenol + NADPH + O2 + H+ => 2-Octaprenyl-6-hydroxyphenol + H2O + NADP  (cytosol)
   Genes: ncz:NCTC10294_00036

17. 2-polyprenylphenol,NADPH:oxygen oxidoreductase (6-hydroxylating)
   NADPH + O2 + H+ + 2-Polyprenylphenol <=> H2O + NADP + 3-Polyprenylcatechol  (cytosol)
   Genes: ncz:NCTC10294_00036

18. chorismate pyruvate-lyase (4-hydroxybenzoate-forming), EC 4.1.3.40
   Chorismate => Pyruvate + 4-Hydroxybenzoate  (cytosol)
   Genes: ncz:NCTC10294_00373

Genes: ncz:NCTC10294_00374, ncz:NCTC10294_00173, mfc:BRM9_0336, esj:SJ05684_b55300, dat:HRM2_16600, wcb:AO080_02725, amt:Amet_1440, ncz:NCTC10294_00385, halo:BWR19_09250, emo:DM558_14475, ncz:NCTC10294_01142, ncz:NCTC10294_00190, nla:NLA_18870, ncz:NCTC10294_01156, ccn:H924_05950, ncz:NCTC10294_01351, ncz:NCTC10294_00036, ncz:NCTC10294_00373

Subsystem: Ubiquinone and other terpenoid-quinone biosynthesis